One subsystem of ecModel_batch (SysBioChalmers/EnzymeConstrained_humanModels), a genome-scale metabolic model of Homo sapiens: 119 reactions and 17 genes.

reaction | equation | compartment | EC | gene rule | PMID
HMR_7300 | (alpha-D-mannosyl)7-beta-D-mannosyl-diacetylchitobiosyl-L-asparagine, isoform B (protein) [endoplasmic reticulum] => (alpha-D-mannosyl)7-beta-D-mannosyl-diacetylchitobiosyl-L-asparagine, isoform B (protein) [Golgi apparatus] | several | - | - | -
HMR_7307 | (alpha-D-mannosyl)8-beta-D-mannosyl-diacetylchitobiosyl-L-asparagine (protein) [endoplasmic reticulum] => (alpha-D-mannosyl)8-beta-D-mannosyl-diacetylchitobiosyl-L-asparagine (protein) [Golgi apparatus] | several | - | - | -
HMR_1269 | 10,11-dihydro-LTB4-CoA [cytosol] => 10,11-dihydro-LTB4-CoA [endoplasmic reticulum] | several | - | - | -
HMR_4860 | inositol [cytosol] => inositol [endoplasmic reticulum] | several | - | - | -
HMR_4894 | O2 [cytosol] => O2 [endoplasmic reticulum] | several | - | - | -
HMR_4906 | ADP [endoplasmic reticulum] + ATP [cytosol] => ADP [cytosol] + ATP [endoplasmic reticulum] | several | - | - | -
HMR_6388 | Pi [endoplasmic reticulum] + PPi [cytosol] => Pi [cytosol] + PPi [endoplasmic reticulum] | several | - | - | -
HMR_7272 | dolichyl-phosphate-D-mannose [cytosol] => dolichyl-phosphate-D-mannose [endoplasmic reticulum] | several | - | - | -
HMR_7273 | G00006 [cytosol] => G00006 [endoplasmic reticulum] | several | - | - | -
HMR_7789 | FADH2 [cytosol] => FADH2 [endoplasmic reticulum] | several | - | - | -
(reversible) | O2 [endoplasmic reticulum] => O2 [cytosol] | several | - | - | -
(reversible) | Pi [cytosol] + PPi [endoplasmic reticulum] => Pi [endoplasmic reticulum] + PPi [cytosol] | several | - | - | -
HMR_1593 | 7alpha,12alpha-dihydroxycholest-4-en-3-one [cytosol] => 7alpha,12alpha-dihydroxycholest-4-en-3-one [endoplasmic reticulum] | several | - | - | -
(reversible) | 7alpha,12alpha-dihydroxycholest-4-en-3-one [endoplasmic reticulum] => 7alpha,12alpha-dihydroxycholest-4-en-3-one [cytosol] | several | - | - | -
HMR_1695 | 3alpha,7alpha-dihydroxy-5beta-cholestanate [cytosol] => 3alpha,7alpha-dihydroxy-5beta-cholestanate [endoplasmic reticulum] | several | - | - | -
(reversible) | 3alpha,7alpha-dihydroxy-5beta-cholestanate [endoplasmic reticulum] => 3alpha,7alpha-dihydroxy-5beta-cholestanate [cytosol] | several | - | - | -
HMR_1809 | 5beta-cholestan-3alpha,7alpha,12alpha-triol [cytosol] => 5beta-cholestan-3alpha,7alpha,12alpha-triol [endoplasmic reticulum] | several | - | - | -
(reversible) | 5beta-cholestan-3alpha,7alpha,12alpha-triol [endoplasmic reticulum] => 5beta-cholestan-3alpha,7alpha,12alpha-triol [cytosol] | several | - | - | -
HMR_0461 | PC-LD pool [cytosol] => PC-LD pool [endoplasmic reticulum] | several | - | PCTP | -
(reversible) | PC-LD pool [endoplasmic reticulum] => PC-LD pool [cytosol] | several | - | PCTP | -
HMR 0467 | PI pool [cytosol] => PI pool [endoplasmic reticulum] | several | - | - | -
(reversible) | PI pool [endoplasmic reticulum] => PI pool [cytosol] | several | - | - | -
HMR_1035 | GSH [cytosol] => GSH [endoplasmic reticulum] | several | - | - | -
(reversible) | GSH [endoplasmic reticulum] => GSH [cytosol] | several | - | - | -
HMR 1311 | prostaglandin H2 [cytosol] => prostaglandin H2 [endoplasmic reticulum] | several | - | - | -
(reversible) | prostaglandin H2 [endoplasmic reticulum] => prostaglandin H2 [cytosol] | several | - | - | -
HMR_1672 | 7alpha-hydroxycholest-4-en-3-one [cytosol] => 7alpha-hydroxycholest-4-en-3-one [endoplasmic reticulum] | several | - | - | -
(reversible) | 7alpha-hydroxycholest-4-en-3-one [endoplasmic reticulum] => 7alpha-hydroxycholest-4-en-3-one [cytosol] | several | - | - | -
HMR_2554 | leukotriene B5 [cytosol] => leukotriene B5 [endoplasmic reticulum] | several | - | - | -
(reversible) | leukotriene B5 [endoplasmic reticulum] => leukotriene B5 [cytosol] | several | - | - | -
HMR_4765 | bilirubin [cytosol] => bilirubin [endoplasmic reticulum] | several | - | - | -
(reversible) | bilirubin [endoplasmic reticulum] => bilirubin [cytosol] | several | - | - | -
HMR_4878 | UDP-glucose [cytosol] => UDP-glucose [endoplasmic reticulum] | several | - | - | -
(reversible) | UDP-glucose [endoplasmic reticulum] => UDP-glucose [cytosol] | several | - | - | -
HMR_4880 | UDP-glucuronate [cytosol] + UMP [endoplasmic reticulum] => UDP-glucuronate [endoplasmic reticulum] + UMP [cytosol] | several | - | SLC35D1 | -
(reversible) | UDP-glucuronate [endoplasmic reticulum] + UMP [cytosol] => UDP-glucuronate [cytosol] + UMP [endoplasmic reticulum] | several | - | SLC35D1 | -
HMR_4881 | UDP-N-acetylglucosamine [cytosol] + UMP [endoplasmic reticulum] => UDP-N-acetylglucosamine [endoplasmic reticulum] + UMP [cytosol] | several | - | SLC35D2 | -
HMR 6385 | UDP-galactose [cytosol] + UMP [endoplasmic reticulum] => UDP-galactose [endoplasmic reticulum] + UMP [cytosol] | several | - | SLC35A2 | -
HMR_4942 | formate [cytosol] => formate [endoplasmic reticulum] | several | - | SLC19A1 | -
(reversible) | formate [endoplasmic reticulum] => formate [cytosol] | several | - | SLC19A1 | -
HMR_5027 | glucose [cytosol] => glucose [endoplasmic reticulum] | several | - | SLC2A1 | -
(reversible) | glucose [endoplasmic reticulum] => glucose [cytosol] | several | - | SLC2A1 | -
HMR_6386 | glucose-6-phosphate [cytosol] + Pi [endoplasmic reticulum] => glucose-6-phosphate [endoplasmic reticulum] + Pi [cytosol] | several | - | SLC37A4 | -
(reversible) (No1) | glucose-6-phosphate [endoplasmic reticulum] + 8.3417e-08 prot_P06744 [extracellular] => glucose-6-phosphate [cytosol] | several | - | GPI | -
(No1) | glucose-6-phosphate [cytosol] + 8.3417e-08 prot_P06744 [extracellular] => glucose-6-phosphate [endoplasmic reticulum] | several | - | GPI | -
HMR_6425 | alpha-tocotrienol [cytosol] => alpha-tocotrienol [endoplasmic reticulum] | several | - | - | -
(reversible) | alpha-tocotrienol [endoplasmic reticulum] => alpha-tocotrienol [cytosol] | several | - | - | -
HMR_6440 | gamma-tocotrienol [cytosol] => gamma-tocotrienol [endoplasmic reticulum] | several | - | - | -
(reversible) | gamma-tocotrienol [endoplasmic reticulum] => gamma-tocotrienol [cytosol] | several | - | - | -
HMR_6463 | gamma-tocopherol [cytosol] => gamma-tocopherol [endoplasmic reticulum] | several | - | - | -
(reversible) | gamma-tocopherol [endoplasmic reticulum] => gamma-tocopherol [cytosol] | several | - | - | -
HMR_6475 | alpha-tocopherol [cytosol] => alpha-tocopherol [endoplasmic reticulum] | several | - | - | -
(reversible) | alpha-tocopherol [endoplasmic reticulum] => alpha-tocopherol [cytosol] | several | - | - | -
HMR 6629 | retinol [cytosol] => retinol [endoplasmic reticulum] | several | - | - | -
(reversible) | retinol [endoplasmic reticulum] => retinol [cytosol] | several | - | - | -
HMR_6797 | triiodothyronine [cytosol] => triiodothyronine [endoplasmic reticulum] | several | - | - | -
(reversible) | triiodothyronine [endoplasmic reticulum] => triiodothyronine [cytosol] | several | - | - | -
HMR_7262 | dolichol [cytosol] => dolichol [endoplasmic reticulum] | several | - | - | -
(reversible) | dolichol [endoplasmic reticulum] => dolichol [cytosol] | several | - | - | -
HMR_7649 | estradiol-17beta 3-glucuronide [cytosol] => estradiol-17beta 3-glucuronide [endoplasmic reticulum] | several | - | SLCO4A1 | -
(reversible) | estradiol-17beta 3-glucuronide [endoplasmic reticulum] => estradiol-17beta 3-glucuronide [cytosol] | several | - | SLCO4A1 | -
HMR 7944 | estrone 3-sulfate [cytosol] => estrone 3-sulfate [endoplasmic reticulum] | several | - | - | -
(reversible) | estrone 3-sulfate [endoplasmic reticulum] => estrone 3-sulfate [cytosol] | several | - | - | -
HMR 7947 | pregnenolone sulfate [cytosol] => pregnenolone sulfate [endoplasmic reticulum] | several | - | - | -
(reversible) | pregnenolone sulfate [endoplasmic reticulum] => pregnenolone sulfate [cytosol] | several | - | - | -
HMR 7949 | cholesterol-sulfate [cytosol] => cholesterol-sulfate [endoplasmic reticulum] | several | - | - | -
(reversible) | cholesterol-sulfate [endoplasmic reticulum] => cholesterol-sulfate [cytosol] | several | - | - | -
HMR_7963 | estrone-glucuronide [cytosol] => estrone-glucuronide [endoplasmic reticulum] | several | - | - | -
(reversible) | estrone-glucuronide [endoplasmic reticulum] => estrone-glucuronide [cytosol] | several | - | - | -
HMR_7966 | androsterone-glucuronide [cytosol] => androsterone-glucuronide [endoplasmic reticulum] | several | - | - | -
(reversible) | androsterone-glucuronide [endoplasmic reticulum] => androsterone-glucuronide [cytosol] | several | - | - | -
HMR_7981 | etiocholan-3alpha-ol-17-one 3-glucuronide [cytosol] => etiocholan-3alpha-ol-17-one 3-glucuronide [endoplasmic reticulum] | several | - | - | -
(reversible) | etiocholan-3alpha-ol-17-one 3-glucuronide [endoplasmic reticulum] => etiocholan-3alpha-ol-17-one 3-glucuronide [cytosol] | several | - | - | -
HMR_7983 | estriol [cytosol] => estriol [endoplasmic reticulum] | several | - | - | -
(reversible) | estriol [endoplasmic reticulum] => estriol [cytosol] | several | - | - | -
HMR_7985 | 16-glucuronide-estriol [cytosol] => 16-glucuronide-estriol [endoplasmic reticulum] | several | - | - | -
(reversible) | 16-glucuronide-estriol [endoplasmic reticulum] => 16-glucuronide-estriol [cytosol] | several | - | - | -
HMR_7989 | 5alpha-dihydrotestosterone-glucuronide [cytosol] => 5alpha-dihydrotestosterone-glucuronide [endoplasmic reticulum] | several | - | - | -
(reversible) | 5alpha-dihydrotestosterone-glucuronide [endoplasmic reticulum] => 5alpha-dihydrotestosterone-glucuronide [cytosol] | several | - | - | -
HMR_8058 | ebastine [cytosol] => ebastine [endoplasmic reticulum] | several | - | - | -
(reversible) | ebastine [endoplasmic reticulum] => ebastine [cytosol] | several | - | - | -
HMR_8234 | sphingosine-1-phosphate [cytosol] => sphingosine-1-phosphate [endoplasmic reticulum] | several | - | - | -
(reversible) | sphingosine-1-phosphate [endoplasmic reticulum] => sphingosine-1-phosphate [cytosol] | several | - | - | -
HMR_8239 | sphinganine-1-phosphate [cytosol] => sphinganine-1-phosphate [endoplasmic reticulum] | several | - | - | -
(reversible) | sphinganine-1-phosphate [endoplasmic reticulum] => sphinganine-1-phosphate [cytosol] | several | - | - | -
HMR_8594 | androsterone [cytosol] => androsterone [endoplasmic reticulum] | several | - | - | -
(reversible) | androsterone [endoplasmic reticulum] => androsterone [cytosol] | several | - | - | -
HMR_8851 | testosterone glucuronide [cytosol] => testosterone glucuronide [endoplasmic reticulum] | several | - | - | -
(reversible) | testosterone glucuronide [endoplasmic reticulum] => testosterone glucuronide [cytosol] | several | - | - | -
HMR_8915 | leukotriene B4 [cytosol] => leukotriene B4 [endoplasmic reticulum] | several | - | - | -
(reversible) | leukotriene B4 [endoplasmic reticulum] => leukotriene B4 [cytosol] | several | - | - | -
HMR 9177 | etiocholanolone [cytosol] => etiocholanolone [endoplasmic reticulum] | several | - | - | -
(reversible) | etiocholanolone [endoplasmic reticulum] => etiocholanolone [cytosol] | several | - | - | -
HMR_9732 | glycophosphatidylinositol-(GPI)-anchored-protein-precursor [endoplasmic reticulum] => glycophosphatidylinositol-(GPI)-anchored-protein-precursor [cytosol] | several | - | - | -
(reversible) | glycophosphatidylinositol-(GPI)-anchored-protein-precursor [cytosol] => glycophosphatidylinositol-(GPI)-anchored-protein-precursor [endoplasmic reticulum] | several | - | - | -
HMR 0020 | cholesterol-ester pool [cytosol] => cholesterol-ester pool [endoplasmic reticulum] | several | - | - | -
(reversible) | cholesterol-ester pool [endoplasmic reticulum] => cholesterol-ester pool [cytosol] | several | - | - | -
(arm) | 3alpha,7alpha,12alpha-trihydroxy-5beta-cholestanate => pmet_HMR_1619 | cytosol | - | SLC27A5 or SLC27A2 | -
(No1) | pmet_HMR_1619 [cytosol] + 0.00017815 prot_Q9Y2P5 [extracellular] => 3alpha,7alpha,12alpha-trihydroxy-5beta-cholestanate [endoplasmic reticulum] | several | - | SLC27A5 | -
(reversible) (arm) | 3alpha,7alpha,12alpha-trihydroxy-5beta-cholestanate => pmet_HMR_1619_REV | endoplasmic reticulum | - | SLC27A5 or SLC27A2 | -
(reversible) (No1) | 0.00017815 prot_Q9Y2P5 [extracellular] + pmet_HMR_1619_REV [endoplasmic reticulum] => 3alpha,7alpha,12alpha-trihydroxy-5beta-cholestanate [cytosol] | several | - | SLC27A5 | -
(reversible) (No2) | 0.00023148 prot_O14975 [extracellular] + pmet_HMR_1619_REV [endoplasmic reticulum] => 3alpha,7alpha,12alpha-trihydroxy-5beta-cholestanate [cytosol] | several | - | SLC27A2 | -
(No2) | 0.00023148 prot_O14975 [extracellular] + pmet_HMR_1619 [cytosol] => 3alpha,7alpha,12alpha-trihydroxy-5beta-cholestanate [endoplasmic reticulum] | several | - | SLC27A2 | -
(arm) | TAG-LD pool => pmet_HMR_0664 | cytosol | - | DAGLA or DAGLB | -
(No1) | 4.2735e-08 prot_Q9Y4D2 [extracellular] + pmet_HMR_0664 [cytosol] => TAG-LD pool [endoplasmic reticulum] | several | - | DAGLA | -
(reversible) (arm) | TAG-LD pool => pmet_HMR_0664_REV | endoplasmic reticulum | - | DAGLA or DAGLB | -
(reversible) (No1) | 4.2735e-08 prot_Q9Y4D2 [extracellular] + pmet_HMR_0664_REV [endoplasmic reticulum] => TAG-LD pool [cytosol] | several | - | DAGLA | -
(reversible) (No2) | 4.2735e-08 prot_Q8NCG7 [extracellular] + pmet_HMR_0664_REV [endoplasmic reticulum] => TAG-LD pool [cytosol] | several | - | DAGLB | -
(No2) | 4.2735e-08 prot_Q8NCG7 [extracellular] + pmet_HMR_0664 [cytosol] => TAG-LD pool [endoplasmic reticulum] | several | - | DAGLB | -
(arm) | ceramide pool => pmet_HMR_0730 | cytosol | - | VAPA or CERT1 or VAPB or CSNK1G2 | -
(No1) | pmet_HMR_0730 [cytosol] + 0.0003268 prot_Q9P0L0 [extracellular] => ceramide pool [endoplasmic reticulum] | several | - | VAPA | -
(reversible) (arm) | ceramide pool => pmet_HMR_0730_REV | endoplasmic reticulum | - | VAPA or CERT1 or VAPB or CSNK1G2 | -
(reversible) (No1) | 0.0003268 prot_Q9P0L0 [extracellular] + pmet_HMR_0730_REV [endoplasmic reticulum] => ceramide pool [cytosol] | several | - | VAPA | -
(reversible) (No2) | 0.0003268 prot_Q9Y5P4 [extracellular] + pmet_HMR_0730_REV [endoplasmic reticulum] => ceramide pool [cytosol] | several | - | CERT1 | -
(reversible) (No3) | 0.0003268 prot_O95292 [extracellular] + pmet_HMR_0730_REV [endoplasmic reticulum] => ceramide pool [cytosol] | several | - | VAPB | -
(reversible) (No4) | 0.0003268 prot_P78368 [extracellular] + pmet_HMR_0730_REV [endoplasmic reticulum] => ceramide pool [cytosol] | several | - | CSNK1G2 | -
(No2) | 0.0003268 prot_Q9Y5P4 [extracellular] + pmet_HMR_0730 [cytosol] => ceramide pool [endoplasmic reticulum] | several | - | CERT1 | -
(No3) | pmet_HMR_0730 [cytosol] + 0.0003268 prot_O95292 [extracellular] => ceramide pool [endoplasmic reticulum] | several | - | VAPB | -
(No4) | 0.0003268 prot_P78368 [extracellular] + pmet_HMR_0730 [cytosol] => ceramide pool [endoplasmic reticulum] | several | - | CSNK1G2 | -

Subsystem: Transport, endoplasmic reticular